One subsystem of AGORA 1.03 Lactococcus garvieae ATCC 49156, a genome-scale metabolic model of Lactococcus garvieae ATCC 49156: 3 reactions and 2 genes.

1. tartronate semialdehyde reductase, EC 1.1.1, 1.1.1.60
   2-Hydroxy-3-oxopropanoate + H+ + NADH <=> D-glycerate + NAD+  (cytosol)
   Genes: g.26658.CDS.1263 or g.26658.CDS.1263

2. Glycerate Kinase, EC 2.7.1.165, 2.7.1.31
   ATP + D-glycerate => D-Glycerate 2-phosphate + ADP + H+  (cytosol)
   Genes: g.26658.CDS.351

3. tartronate semialdehyde reductase, NADP
   2-Hydroxy-3-oxopropanoate + H+ + NADPH => D-glycerate + NADP+  (cytosol)
   Genes: g.26658.CDS.1263 or g.26658.CDS.1263

Subsystem: Glyoxylate and dicarboxylate metabolism